Pathway: Ribosome - Pseudomonas savastanoi pv. savastanoi
KEGG pathway psav03010
Organism: Pseudomonas savastanoi pv. savastanoi (Prokaryotes > Bacteria > other Gammaproteobacteria > Pseudomonas)
Derived from the reference map by orthology, which does not show that the pathway is active here.
Only part of this genome's gene assignments is listed here.
Class: Genetic Information Processing > Translation

Genes
- PSA3335_03400: 50S ribosomal protein L17 [K02879]
- PSA3335_08480: 50S ribosomal protein L25/general stress protein Ctc [K02897]
- PSA3335_22975: 50S ribosomal protein L27 [K02899]
- PSA3335_03315: 50S ribosomal protein L29 [K02904]
- PSA3335_03365: 50S ribosomal protein L30 [K02907]
- PSA3335_03335: 50S ribosomal protein L5 [K02931]
- PSA3335_03350: 50S ribosomal protein L6 [K02933]
- PSA3335_02680: 30S ribosomal protein S21 [K02970]
- PSA3335_03255: 30S ribosomal protein S7 [K02992]
